One subsystem of AGORA 1.03 Dorea longicatena DSM 13814, a genome-scale metabolic model of Dorea longicatena DSM 13814: 3 reactions and 2 genes.

reaction | equation | compartment | EC | gene rule | PMID
Dimethylallyltranstransferase | Dimethylallyl diphosphate + Isopentenyl diphosphate => Geranyl diphosphate + Diphosphate | cytosol | 2.5.1.1 | 411462.6.peg.392 | -
Geranyltranstransferase | Geranyl diphosphate + Isopentenyl diphosphate => Farnesyl diphosphate + Diphosphate | cytosol | 2.5.1.10 | 411462.6.peg.392 | -
Farnesyltranstransferase | Farnesyl diphosphate + Isopentenyl diphosphate => 2-trans,6-trans,10-trans-geranylgeranyl diphosphate(3-) + Diphosphate | cytosol | 2.5.1.29 | 411462.6.peg.1477 | -

Genes: 411462.6.peg.392, 411462.6.peg.1477

Subsystem: Cholesterol metabolism